Gut microbiome atlas model msp_0031: Aminoacyl-tRNA biosynthesis
Organism: Bacteroides stercoris (metagenomic species pangenome msp_0031)
18 reactions.
The model file names no subsystems; reactions are grouped by the subsystem or pathway that their identifiers have in BiGG, VMH, KEGG or MetaCyc, so a group may be only a fragment of its pathway.

1. L-Tyrosine:tRNA(Tyr) ligase (AMP-forming), EC 6.1.1.1
   ATP + H+ + L-Tyrosine + tRNA(Tyr) → PPi + AMP + L-Tyrosyl-tRNA(Tyr)  (cytosol)

2. L-Alanine:tRNA(Ala) ligase (AMP-forming), EC 6.1.1.7
   ATP + L-Alanine + H+ + tRNA(Ala) → PPi + AMP + L-Alanyl-tRNA  (cytosol)

3. L-Arginine:tRNA(Arg) ligase (AMP-forming), EC 6.1.1.19
   ATP + L-Arginine + H+ + tRNA(Arg) → PPi + AMP + L-Arginyl-tRNA  (cytosol)

4. L-Asparagine:tRNA(Asn) ligase (AMP-forming), EC 6.1.1.22
   ATP + H+ + L-Asparagine + tRNA(Asn) → PPi + AMP + Asn-tRNA(Asn)  (cytosol)

5. L-Cysteine:tRNA(Cys) ligase (AMP-forming), EC 6.1.1.16
   ATP + H+ + L-Cysteine + tRNA(Cys) → PPi + AMP + L-Cysteinyl-tRNA(Cys)  (cytosol)

6. L-Glutamine:tRNA(Gln) ligase (AMP-forming), EC 6.1.1.18
   ATP + L-Glutamine + H+ + tRNA(Gln) → PPi + AMP + Gln-tRNA(Gln)  (cytosol)

7. Glycine:tRNA(Gly) ligase (AMP-forming), EC 6.1.1.14
   ATP + Glycine + H+ + tRNA(Gly) → PPi + AMP + Glycyl-tRNA(Gly)  (cytosol)

8. L-Histidine:tRNA(His) ligase (AMP-forming), EC 6.1.1.21
   ATP + H+ + L-Histidine + tRNA(His) → PPi + AMP + L-Histidyl-tRNA(His)  (cytosol)

9. L-Isoleucine:tRNA(Ile) ligase (AMP-forming), EC 6.1.1.5
   ATP + H+ + L-Isoleucine + tRNA(Ile) → PPi + AMP + L-Isoleucyl-tRNA(Ile)  (cytosol)

10. L-Leucine:tRNA(Leu) ligase (AMP-forming), EC 6.1.1.4
   ATP + H+ + L-Leucine + tRNA(Leu) → PPi + AMP + L-Leucyl-tRNA  (cytosol)

11. L-Methionine:tRNAMet ligase (AMP-forming), EC 6.1.1.10
   ATP + L-Methionine + H+ + tRNA(Met) → PPi + AMP + L-Methionyl-tRNA  (cytosol)

12. L-Phenylalanine:tRNA(Ala) ligase (AMP-forming), EC 6.1.1.20
   ATP + L-Phenylalanine + H+ + tRNA(Phe) → PPi + AMP + L-Phenylalanyl-tRNA(Phe)  (cytosol)

13. L-Proline:tRNA(Pro) ligase (AMP-forming), EC 6.1.1.15
   ATP + H+ + L-Proline + tRNA(Pro) → PPi + AMP + L-Prolyl-tRNA(Pro)  (cytosol)

14. L-Serine:tRNA(Ser) ligase (AMP-forming), EC 6.1.1.11
   ATP + L-Serine + tRNA(Ser) → PPi + AMP + L-Seryl-tRNA(Ser)  (cytosol)

15. L-Threonine:tRNA(Thr) ligase (AMP-forming), EC 6.1.1.3
   ATP + L-Threonine + tRNA(Thr) → PPi + AMP + L-Threonyl-tRNA(Thr)  (cytosol)

16. L-Tryptophan -tRNA(Trp) ligase (AMP-forming), EC 6.1.1.2
   ATP + L-Tryptophan + H+ + tRNA(Trp) → PPi + AMP + L-Tryptophanyl-tRNA(Trp)  (cytosol)

17. L-Valine:tRNAVal ligase (AMP-forming), EC 6.1.1.9
   ATP + H+ + L-Valine + tRNA(Val) → PPi + AMP + L-Valyl-tRNA(Val)  (cytosol)

18. L-Aspartate:tRNA(Asp) ligase (AMP-forming), EC 6.1.1.12, 6.1.1.23
   ATP + L-Aspartate + H+ + tRNA(Asp) → PPi + AMP + L-Aspartyl-tRNA(Asp)  (cytosol)